Mada106 (Talon-Jost/SynCom): 4-oxopentanoate degradation
Organism: an organism or community that the file does not name
29 reactions and 8 genes.

- CoA + 3-Oxoadipyl-CoA => Acetyl-CoA + Succinyl-CoA in the cytosol. Succinyl-CoA:acetyl-CoA C-acyltransferase (EC 2.3.1.9, 2.3.1.16), encoded by gnl_DSMZ_unitig_0_quiver_consensus_1456255_1457514 or gnl_DSMZ_unitig_0_quiver_consensus_2229361_2230407.
- Acetyl-CoA + Propionyl-CoA <=> CoA + 2-Methylacetoacetyl-CoA in the cytosol. acetyl-CoA:propanoyl-CoA 2-C-acetyltransferase (EC 2.3.1.9, 2.3.1.16), encoded by gnl_DSMZ_unitig_0_quiver_consensus_1456255_1457514 or gnl_DSMZ_unitig_0_quiver_consensus_2229361_2230407.
- Acetyl-CoA + Butyryl-CoA <=> CoA + 3-Oxohexanoyl-CoA in the cytosol. butanoyl-CoA:acetyl-CoA C-butanoyltransferase (EC 2.3.1.9, 2.3.1.16), encoded by gnl_DSMZ_unitig_0_quiver_consensus_1456255_1457514 or gnl_DSMZ_unitig_0_quiver_consensus_2229361_2230407.
- H+ + NADPH + 3-Oxohexanoyl-CoA <=> NADP + (R)-Hydroxyhexanoyl-CoA in the cytosol. (3R)-3-Hydroxyacyl-CoA:NADP+ oxidoreductase (EC 1.1.1.36), encoded by gnl_DSMZ_unitig_0_quiver_consensus_41105_43258.
- Acetyl-CoA + Octanoyl-CoA <=> CoA + 3-Oxodecanoyl-CoA in the cytosol. Octanoyl-CoA:acetyl-CoA C-acyltransferase (EC 2.3.1.9, 2.3.1.16), encoded by gnl_DSMZ_unitig_0_quiver_consensus_1456255_1457514 or gnl_DSMZ_unitig_0_quiver_consensus_2229361_2230407.
- H+ + NADPH + 3-Oxodecanoyl-CoA <=> NADP + (R)-Hydroxydecanoyl-CoA in the cytosol. (3R)-3-Hydroxyacyl-CoA:NADP+ oxidoreductase (EC 1.1.1.36), encoded by gnl_DSMZ_unitig_0_quiver_consensus_41105_43258.
- Acetyl-CoA + Myristoyl-CoA <=> CoA + 3-Oxopalmitoyl-CoA in the cytosol. myristoyl-CoA:acetylCoA C-myristoyltransferase (EC 2.3.1.9, 2.3.1.16), encoded by gnl_DSMZ_unitig_0_quiver_consensus_1456255_1457514 or gnl_DSMZ_unitig_0_quiver_consensus_2229361_2230407.
- Acetyl-CoA + Decanoyl-CoA <=> CoA + 3-Oxododecanoyl-CoA in the cytosol. Decanoyl-CoA:acetyl-CoA C-acyltransferase (EC 2.3.1.9, 2.3.1.16), encoded by gnl_DSMZ_unitig_0_quiver_consensus_1456255_1457514 or gnl_DSMZ_unitig_0_quiver_consensus_2229361_2230407.
- H+ + NADPH + 3-Oxododecanoyl-CoA <=> NADP + (R)-3-Hydroxydodecanoyl-CoA in the cytosol. (R)-Hydroxyacyl-CoA:NADP oxidoreductase (EC 1.1.1.36), encoded by gnl_DSMZ_unitig_0_quiver_consensus_41105_43258.
- Acetyl-CoA + Hexanoyl-CoA <=> CoA + 3-Oxooctanoyl-CoA in the cytosol. Hexanoyl-CoA:acetyl-CoA C-acyltransferase (EC 2.3.1.9, 2.3.1.16), encoded by gnl_DSMZ_unitig_0_quiver_consensus_1456255_1457514 or gnl_DSMZ_unitig_0_quiver_consensus_2229361_2230407.
- H+ + NADPH + 3-Oxooctanoyl-CoA <=> NADP + (R)-Hydroxyoctanoyl-CoA in the cytosol. (3R)-3-Hydroxyacyl-CoA:NADP+ oxidoreductase (EC 1.1.1.36), encoded by gnl_DSMZ_unitig_0_quiver_consensus_41105_43258.
- CoA + Benzoyl acetyl-CoA <=> H+ + Acetyl-CoA + Benzoyl-CoA in the cytosol. rxn03796 (EC 2.3.1.9, 2.3.1.16), encoded by gnl_DSMZ_unitig_0_quiver_consensus_1456255_1457514 or gnl_DSMZ_unitig_0_quiver_consensus_2229361_2230407.
- Acetyl-CoA + Acyl-CoA <=> CoA + 3-Oxoacyl-CoA in the cytosol. Acyl-CoA:acetyl-CoA C-acyltransferase (EC 2.3.1.9, 2.3.1.16), encoded by gnl_DSMZ_unitig_0_quiver_consensus_1456255_1457514 or gnl_DSMZ_unitig_0_quiver_consensus_2229361_2230407.
- NADP + (R)-3-Hydroxyacyl-CoA <=> H+ + NADPH + 3-Oxoacyl-CoA in the cytosol. (3R)-3-Hydroxyacyl-CoA:NADP+ oxidoreductase (EC 1.1.1.36), encoded by gnl_DSMZ_unitig_0_quiver_consensus_41105_43258.
- Acetyl-CoA + Lauroyl-CoA <=> CoA + 3-Oxotetradecanoyl-CoA in the cytosol. Lauroyl-CoA:acetyl-CoA C-acyltransferase (EC 2.3.1.9, 2.3.1.16), encoded by gnl_DSMZ_unitig_0_quiver_consensus_1456255_1457514 or gnl_DSMZ_unitig_0_quiver_consensus_2229361_2230407.
- H+ + NADPH + 3-Oxotetradecanoyl-CoA <=> NADP + (R)-3-hydroxytetradecanoyl-coa in the cytosol. (3R)-3-Hydroxyacyl-CoA:NADP+ oxidoreductase (EC 1.1.1.36), encoded by gnl_DSMZ_unitig_0_quiver_consensus_41105_43258.
- Acetyl-CoA + OPC6-CoA <=> CoA + 3-Oxo-OPC8-CoA in the cytosol. rxn07681 (EC 2.3.1.9, 2.3.1.16), encoded by gnl_DSMZ_unitig_0_quiver_consensus_1456255_1457514 or gnl_DSMZ_unitig_0_quiver_consensus_2229361_2230407.
- Acetyl-CoA + OPC4-CoA <=> CoA + 3-Oxo-OPC6-CoA in the cytosol. rxn07685 (EC 2.3.1.9, 2.3.1.16), encoded by gnl_DSMZ_unitig_0_quiver_consensus_1456255_1457514 or gnl_DSMZ_unitig_0_quiver_consensus_2229361_2230407.
- Acetyl-CoA + (+)-7-Isojasmonic acid CoA <=> CoA + 3-Oxo-OPC4-CoA in the cytosol. rxn07689 (EC 2.3.1.9, 2.3.1.16), encoded by gnl_DSMZ_unitig_0_quiver_consensus_1456255_1457514 or gnl_DSMZ_unitig_0_quiver_consensus_2229361_2230407.
- Acetyl-CoA + (4Z,7Z,10Z,13Z,16Z,19Z)-Docosahexaenoyl-CoA <=> CoA + (6Z,9Z,12Z,15Z,18Z,21Z)-3-Oxotetracosahexa-6,9,12,15,18,21-enoyl-CoA in the cytosol. rxn07727 (EC 2.3.1.9, 2.3.1.16), encoded by gnl_DSMZ_unitig_0_quiver_consensus_1456255_1457514 or gnl_DSMZ_unitig_0_quiver_consensus_2229361_2230407.
- Acetyl-CoA + (4Z,7Z,10Z,13Z,16Z)-Docosapentaenoyl-CoA <=> CoA + (6Z,9Z,12Z,15Z,18Z)-3-Oxotetracosapenta-6,9,12,15,18-enoyl-CoA in the cytosol. rxn07743 (EC 2.3.1.9, 2.3.1.16), encoded by gnl_DSMZ_unitig_0_quiver_consensus_1456255_1457514 or gnl_DSMZ_unitig_0_quiver_consensus_2229361_2230407.
- CoA + 7-Methyl-3-oxo-6-octenoyl-CoA <=> Acetyl-CoA + 5-Methylhex-4-enoyl-CoA in the cytosol. 7-methyl-3-oxo-6-octenoyl-CoA:acetyl-CoA C-acyltransferase (EC 2.3.1.9, 2.3.1.16), encoded by gnl_DSMZ_unitig_0_quiver_consensus_1456255_1457514 or gnl_DSMZ_unitig_0_quiver_consensus_2229361_2230407.
- CoA + 5-Methyl-3-oxo-4-hexenoyl-CoA <=> H+ + Acetyl-CoA + Dimethylacryloyl-CoA in the cytosol. 3-methylcrotonyl-CoA:acetyl-CoA C-acyltransferase (EC 2.3.1.9, 2.3.1.16), encoded by gnl_DSMZ_unitig_0_quiver_consensus_1456255_1457514 or gnl_DSMZ_unitig_0_quiver_consensus_2229361_2230407.
- ATP + CoA + Butyrate => PPi + H+ + AMP + Butyryl-CoA in the cytosol. Butanoate:CoA ligase (AMP-forming) (EC 6.2.1.3), encoded by gnl_DSMZ_unitig_0_quiver_consensus_1199479_1197977 or gnl_DSMZ_unitig_0_quiver_consensus_1282971_1281625 or gnl_DSMZ_unitig_0_quiver_consensus_502272_503708 or gnl_DSMZ_unitig_0_quiver_consensus_905766_904294.
- CoA + 3alpha,7alpha-Dihydroxy-5beta-24-oxocholestanoyl-CoA => Propionyl-CoA + Chenodeoxyglycocholoyl-CoA in the cytosol. acetyl-CoA C-acyltransferase, putative / 3-ketoacyl-CoA thiolase, putative (EC 2.3.1.9, 2.3.1.16), encoded by gnl_DSMZ_unitig_0_quiver_consensus_1456255_1457514 or gnl_DSMZ_unitig_0_quiver_consensus_2229361_2230407.
- CoA + 3-Oxostearoyl-CoA => H+ + Acetyl-CoA + Palmitoyl-CoA in the cytosol. 3-ketoacyl-CoA thiolase (EC 2.3.1.9, 2.3.1.16), encoded by gnl_DSMZ_unitig_0_quiver_consensus_1456255_1457514 or gnl_DSMZ_unitig_0_quiver_consensus_2229361_2230407.
- NAD + M_3_Hydroxybutyryl_CoA <=> 2 H+ + NADH + Acetoacetyl-CoA in the cytosol. 3_Hydroxybutyryl_CoA_reductase (EC 1.1.1.36), encoded by gnl_DSMZ_unitig_0_quiver_consensus_41105_43258.
- H+ + NADPH + Acetoacetyl-CoA => NADP + (R)-3-Hydroxybutanoyl-CoA in the cytosol. (R)-3-Hydroxybutanoyl-CoA:NADP+ oxidoreductase (EC 1.1.1.36), encoded by gnl_DSMZ_unitig_0_quiver_consensus_41105_43258.
- 2 H+ + NADPH + Acetoacetyl-CoA => NADP + 3-Hydroxybutanoyl-CoA in the cytosol. (S)-3-Hydroxybutanoyl-CoA:NADP+ oxidoreductase (EC 1.1.1.36), encoded by gnl_DSMZ_unitig_0_quiver_consensus_41105_43258 or gnl_DSMZ_unitig_0_quiver_consensus_2302132_2302905.

Genes: gnl_DSMZ_unitig_0_quiver_consensus_1456255_1457514, gnl_DSMZ_unitig_0_quiver_consensus_2229361_2230407, gnl_DSMZ_unitig_0_quiver_consensus_1199479_1197977, gnl_DSMZ_unitig_0_quiver_consensus_1282971_1281625, gnl_DSMZ_unitig_0_quiver_consensus_502272_503708, gnl_DSMZ_unitig_0_quiver_consensus_905766_904294, gnl_DSMZ_unitig_0_quiver_consensus_41105_43258, gnl_DSMZ_unitig_0_quiver_consensus_2302132_2302905